De Novo Triacylglycerol Biosynthesis TG(8:0/15:0/13:0) (SMP0026882, PW027757)

Organism: Homo sapiens
Category: Metabolic

Reactions and transport:
1. NADH + Dihydroxyacetone phosphate + Hydrogen Ion => NAD + Glycerol 3-phosphate; catalysed by Glycerol-3-phosphate dehydrogenase [NAD(+)], cytoplasmic (GPD1)
2. Octanoyl-CoA + Glycerol 3-phosphate => Coenzyme A + LPA(8:0/0:0); catalysed by Glycerol-3-phosphate acyltransferase 1, mitochondrial (GPAM)
3. LPA(8:0/0:0) + Pentadecanoyl-CoA => Coenzyme A + PA(8:0/15:0); catalysed by 1-acyl-sn-glycerol-3-phosphate acyltransferase alpha (AGPAT1)
4. Water + PA(8:0/15:0) => DG(8:0/15:0/0:0) + Phosphate; catalysed by Phosphatidate phosphatase LPIN1 (LPIN1)
5. Tridecanoyl-CoA + DG(8:0/15:0/0:0) => Coenzyme A + TG(8:0/15:0/13:0); catalysed by Diacylglycerol O-acyltransferase 1 (DGAT1)

Linked pathways:
Glycolysis via Dihydroxyacetone phosphate

Proteins:
Glycerol-3-phosphate acyltransferase 1, mitochondrial (GPAM, Q9HCL2); Glycerol-3-phosphate dehydrogenase [NAD(+)], cytoplasmic (GPD1, P21695); 1-acyl-sn-glycerol-3-phosphate acyltransferase alpha (AGPAT1, Q99943); Diacylglycerol O-acyltransferase 1 (DGAT1, O75907); Phosphatidate phosphatase LPIN1 (LPIN1, Q14693)

Metabolites:
Coenzyme A; DG(8:0/15:0/0:0); Dihydroxyacetone phosphate; Glycerol 3-phosphate; Hydrogen Ion; LPA(8:0/0:0); NAD; NADH; Octanoyl-CoA; PA(8:0/15:0); Pentadecanoyl-CoA; Phosphate; TG(8:0/15:0/13:0); Tridecanoyl-CoA; Water

Summary:
A triglyceride (TG, triacylglycerol, TAG, or triacylglyceride) is an ester derived from glycerol and three fatty acids. Triglycerides are the main constituents of body fat in humans and other animals, as well as vegetable fat. They are also present in the blood to enable the bidirectional transference of adipose fat and blood glucose from the liver, and are a major component of human skin oils. (Wikipedia) De novo biosynthesis of triglycerides is also known as the phosphatidic acid pathway, and it is mainly associated with the liver and adipose tissue. All membrane-localized enzymes are coloured dark green in the image. First, dihydroxyacetone phosphate (or glycerone phosphate) from glycolysis is used by the cytosolic enzyme glycerol-3-phosphate dehydrogenase [NAD(+)] to synthesize sn-glycerol 3-phosphate. Second, the mitochondrial outer membrane enzyme glycerol-3-phosphate acyltransferase esterifies an acyl-group to the sn-1 position of sn-glycerol 3-phosphate to form 1-acyl-sn-glycerol 3-phosphate (lysophosphatidic acid or LPA). The next three steps are localized to the endoplasmic reticulum membrane. The enzyme 1-acyl-sn-glycerol-3-phosphate acyltransferase converts LPA into phosphatidic acid (1,2-diacyl-sn-glycerol 3-phosphate) by esterifying an acyl-group to the sn-2 position of the glycerol backbone. Next, magnesium-dependent phosphatidate phosphatase catalyzes the conversion of phosphatidic acid into diacylglycerol. Last, the enzyme diacylglycerol O-acyltransferase synthesizes triacylglycerol from diacylglycerol and a fatty acyl-CoA.

References:
PMID 18238778, PMID 21873652, PMID 16214399, PMID 8944226, PMID 24549054, PMID 7772607, PMID 14702039, PMID 17974005